1544416.3 (emmamglass/ProbioticsAndWomensHealth): Alanine, aspartate and glutamate metabolism
Organism: Corynebacterium oculi
17 reactions and 21 genes.
The model file names no subsystems; reactions are grouped by the subsystem or pathway that their identifiers have in BiGG, VMH, KEGG or MetaCyc, so a group may be only a fragment of its pathway.
The model names genes by KEGG entries, such as mete:tca_01749. These are probably homologs, not this organism's own genes.

reaction | equation | compartment | EC | gene rule | PMID
2-Oxosuccinamate amidohydrolase | 2-Oxosuccinamate + H2O <-> NH3 + Oxaloacetate | cytosol | 3.5.1.-, 3.5.1.3 | mete:tca_01749 | -
2-Oxoglutaramate amidohydrolase | 2-Oxoglutaramate + H2O <-> 2-Oxoglutarate + NH3 | cytosol | 3.5.1.-, 3.5.1.111, 3.5.1.3 | mete:tca_01749 | -
ALT | 2-Oxoglutarate + L-Alanine <-> Pyruvate + L-Glutamate | cytosol | 2.6.1.2 | cdx:CDES_12775 | -
Glutamate-Ammonia Ligase | ATP + NH3 + L-Glutamate -> ADP + Phosphate + L-Glutamine + H+ | cytosol | 6.3.1.2 | cted:CTEST_09275 or cgy:CGLY_09945 | -
GLUN | H2O + L-Glutamine -> NH3 + L-Glutamate | cytosol | 3.5.1.2, 3.5.1.38, 6.3.5.4 | cmv:CMUST_08525 or haxi:HAALTHF_04080n or caz:CARG_05225 or chn:A605_11450 | -
Glucosamine--Fructose-6-Phosphate Aminotransferase (Isomerizing) | L-Glutamine + D-fructose-6-phosphate <-> L-Glutamate + D-Glucosamine phosphate | cytosol | 2.6.1.16 | cax:CATYP_02325 | -
GOGAT | NADP + 2 L-Glutamate <-> NADPH + 2-Oxoglutarate + L-Glutamine + H+ | cytosol | 1.4.1.13 | tgg:A3K92_06980 | -
Glutamate Dehydrogenase 2 | H2O + NADP + L-Glutamate <-> NADPH + NH3 + 2-Oxoglutarate + H+ | cytosol | 1.4.1.3, 1.4.1.4 | tgg:A3K92_06980 or cmv:CMUST_10250 | -
AS | H2O + ATP + L-Aspartate + L-Glutamine -> PPi + AMP + L-Glutamate + 2 H+ + L-Asparagine | cytosol | 6.3.5.4 | chn:A605_09635 | -
(S)-1-Pyrroline-5-Carboxylate:Nadp+ Oxidoreductase | 2 H2O + NADP + 1-Pyrroline-5-carboxylate <-> NADPH + L-Glutamate + H+ | cytosol | 1.5.1.12 | chn:A605_12740 | -
1-Pyrroline-5-Carboxylate Dehydrogenase | 2 H2O + NAD + 1-Pyrroline-5-carboxylate <-> NADH + L-Glutamate + H+ | cytosol | 1.5.1.12 | chn:A605_12740 | -
ASNN | L-Asparagine + H2O -> NH3 + L-Aspartate | cytosol | 3.5.1.1, 3.5.1.38 | cax:CATYP_02990 or cei:CEPID_08280 | -
L-Aspartate ammonia-lyase | L-Aspartate <-> NH3 + Fumarate | cytosol | 3.5.1.38, 4.3.1.1 | cvt:B843_07080 | -
2-(Nomega-L-arginino)succinate arginine-lyase (fumarate-forming) | L-Argininosuccinate <-> L-Arginine + Fumarate | cytosol | 4.3.2.1 | chn:A605_06880 or bok:DM82_1801 | -
ARGSS | ATP + L-Aspartate + Citrulline -> PPi + AMP + 2 H+ + L-Argininosuccinate | cytosol | 6.3.4.5 | chn:A605_06875 | -
Succinate-Semialdehyde Dehydrogenase (Nad(P)+) | 4-Oxobutanoate + H2O + NADP <-> NADPH + Succinate + 2 H+ | cytosol | 1.2.1.16, 1.2.1.79 | cfc:CFLV_03315 or ckp:ckrop_0179 | -
Succinate-semialdehyde dehydrogenase | H2O + NAD + 4-Oxobutanoate <-> NADH + Succinate + 2 H+ | cytosol | 1.2.1.16, 1.2.1.24 | cfc:CFLV_03315 or ckp:ckrop_0179 | -

Genes: mete:tca_01749, cmv:CMUST_08525, haxi:HAALTHF_04080n, caz:CARG_05225, chn:A605_11450, cted:CTEST_09275, cgy:CGLY_09945, cax:CATYP_02990, cei:CEPID_08280, cvt:B843_07080, cfc:CFLV_03315, ckp:ckrop_0179, chn:A605_06880, bok:DM82_1801, chn:A605_06875, cax:CATYP_02325, cdx:CDES_12775, tgg:A3K92_06980, cmv:CMUST_10250, chn:A605_12740, chn:A605_09635